One subsystem of FuL2_transposed_filled_constrained (YahyaFarooqi/AntiGEM), a genome-scale metabolic model of Bacillus subtilis subsp. subtilis str. 168: 28 reactions and 21 genes.
The model file names no subsystems; reactions are grouped by the subsystem or pathway that their identifiers have in BiGG, VMH, KEGG or MetaCyc, so a group may be only a fragment of its pathway.

reaction | equation | compartment | EC | gene rule | PMID
3 hydroxyacyl CoA dehydrogenase  acetoacetyl CoA | Acetoacetyl-CoA + H+ + NADH → S 3 Hydroxybutyryl CoA + NAD+ | cytosol | 1.1.1.35 | fadN [BSU32840] or mmgB [BSU24160] | -
3 hydroxyacyl CoA dehydratase  3 hydroxybutanoyl CoA | S 3 Hydroxybutyryl CoA → Crotonoyl-CoA + H2O | cytosol | 4.2.1.150, 4.2.1.17, 4.2.1.55 | ldeF [BSU18220] or fadB [BSU28540] | -
Enoyl CoA hydratase  bacterial | 2-Methylprop-2-enoyl-CoA + H2O + H+ → S 3 Hydroxyisobutyryl CoA | cytosol | 4.2.1.17 | ldeF [BSU18220] or fadB [BSU28540] | - Closed in the default model.
3 hydroxyacyl CoA dehydratase  3 hydroxydodecanoyl CoA | (S)-3-Hydroxydodecanoyl-CoA → H2O + Trans Dodec 2 enoyl CoA | cytosol | 4.2.1.17, 4.2.1.74 | fadB [BSU28540] or ldeF [BSU18220] | -
Acyl CoA dehydrogenase  dodecanoyl CoA | H+ + NADH + Trans Dodec 2 enoyl CoA → Dodecanoyl CoA n C120CoA + NAD+ | cytosol | - | mmgC [BSU24150] or acdA [BSU37170] | -
Acetyl CoA C acyltransferase  dodecanoyl CoA | Acetyl-CoA + Dodecanoyl CoA n C120CoA → 3-Oxotetradecanoyl-CoA + CoA | cytosol | - | fadA [BSU32830] | -
Fatty acid  CoA ligase  Iso C140 | ATP + CoA + Fatty acid (Iso-C14:0) → AMP + Iso C140 CoA + Diphosphate | cytosol | - | ldeI [BSU18250] or yhfT [BSU10360] or lcfA [BSU28560] or lcfB [BSU10270] | -
1 acylglycerol 3 phosphate O acyltransferase | 0.01 1 Acyl sn glycerol 3 phsophate + 0.07 Iso C170 CoA + 0.17 Anteiso C170 CoA + 0.01 Iso C140 CoA + 0.2 Iso C150 CoA + 0.34 Anteiso C150 CoA + 0.05 Iso C160 CoA + 0.1 Palmitoyl-CoA (n-C16:0CoA) + 0.03 Stearyl CoA n C180CoA + 0.03 Tetradecanoyl-CoA (n-C14:0CoA) → 0.01 1 2 diacyl sn glycerol 3 phosphate + CoA | cytosol | - | plsC [BSU09540] | -
Phosphatidic acid phosphatase | 0.01 1 2 diacyl sn glycerol 3 phosphate + H2O → 0.01 1 2 diacylglycerol + Phosphate | cytosol | - | - | -
UDP glucosyltransferase  monoglucosyl | 0.01 1 2 diacylglycerol + UDPglucose → H+ + 0.01 Monoglucosyl 1 2 diacylglycerol + UDP | cytosol | - | ugtP [BSU21920] | -
UDP glucosyltransferase  triglucosyl | 0.01 1 2 diacylglycerol + 3 UDPglucose → 3 H+ + 0.01 Triglucosyl 1 2 diacylglycerol + 3 UDP | cytosol | - | ugtP [BSU21920] | -
UDP glucosyltransferase  diglucosyl | 0.01 1 2 diacylglycerol + 2 UDPglucose → 0.01 Diglucosyl 1 2 diacylglycerol + 2 H+ + 2 UDP | cytosol | - | ugtP [BSU21920] | -
Phosphatidate cytidylyltransferase | 0.01 1 2 diacyl sn glycerol 3 phosphate + CTP + H+ → 0.01 CDPdiacylglycerol B subtilis + Diphosphate | cytosol | - | cdsA [BSU16540] | -
CDPdiacylglycerolsn glycerol 3 phosphate 3 phosphatidyltransferase | 0.01 CDPdiacylglycerol B subtilis + Glycerol 3-phosphate → CMP + H+ + 0.01 Phosphatidylglycerophosphate B subtilis | cytosol | - | pgsA [BSU16920] | -
Phosphatidylglycerophosphate phosphohydrolase | H2O + 0.01 Phosphatidylglycerophosphate B subtilis → 0.01 Phosphatidylglycerol B subtils + Phosphate | cytosol | - | - | -
Cardiolipin synthase | 0.02 Phosphatidylglycerol B subtils → 0.01 Cardiolipin B subtilis + Glycerol | cytosol | - | clsB [BSU37190] or clsC [BSU37240] or clsA [BSU36590] | -
Lysylphosphatidylglycerol synthesis | ATP + L-Lysine + 0.01 Phosphatidylglycerol B subtils → AMP + H+ + 0.01 Lysylphophatidylglycerol + Diphosphate | cytosol | - | BG12900 | -
CDPdiacylglycerol serine O phosphatidyltransferase | 0.01 CDPdiacylglycerol B subtilis + L-Serine → CMP + H+ + 0.01 Phosphatidylserine B subtilis | cytosol | - | pssA [BSU02270] | -
Phosphatidylserine decarboxylase | 0.01 Phosphatidylserine B subtilis → CO2 + 0.01 Phosphatidylethanolamine B subtilis | cytosol | - | psd [BSU02290] | -
Glycerol 3 phosphate O acyltransferase | 0.07 Iso C170 CoA + 0.17 Anteiso C170 CoA + 0.01 Iso C140 CoA + 0.2 Iso C150 CoA + 0.34 Anteiso C150 CoA + 0.05 Iso C160 CoA + Glycerol 3-phosphate + 0.1 Palmitoyl-CoA (n-C16:0CoA) + 0.03 Stearyl CoA n C180CoA + 0.03 Tetradecanoyl-CoA (n-C14:0CoA) → 0.01 1 Acyl sn glycerol 3 phsophate + CoA | cytosol | - | - | -
Fatty acid  CoA ligase  Iso C150 | ATP + CoA + Fatty acid (Iso-C15:0) → AMP + Iso C150 CoA + Diphosphate | cytosol | - | yhfT [BSU10360] or ldeI [BSU18250] or lcfA [BSU28560] or lcfB [BSU10270] | -
Acyl CoA dehydrogenase  decanoyl CoA | Trans-Dec-2-enoyl-CoA + H+ + NADH → Decanoyl CoA + NAD+ | cytosol | 1.3.99.3 | acdA [BSU37170] or mmgC [BSU24150] | -
Acetyl CoA C acyltransferase  decanoyl CoA | Acetyl-CoA + Decanoyl CoA → 3-Oxododecanoyl-CoA + CoA | cytosol | 2.3.1.16 | fadA [BSU32830] | -
Acyl-CoA dehydrogenase (hexadecanoyl-CoA) | H+ + Trans-Hexadec-2-enoyl-CoA + NADH → NAD+ + Palmitoyl-CoA (n-C16:0CoA) | cytosol | - | mmgC [BSU24150] or acdA [BSU37170] | -
Fatty acid  CoA ligase  Iso C170 | ATP + CoA + Fatty acid (Iso-C17:0) → AMP + Iso C170 CoA + Diphosphate | cytosol | - | yhfT [BSU10360] or ldeI [BSU18250] or lcfB [BSU10270] or lcfA [BSU28560] | -
Fatty acid  CoA ligase  anteiso C170 | ATP + CoA + Fatty acid (Anteiso-C17:0) → AMP + Anteiso C170 CoA + Diphosphate | cytosol | - | lcfA [BSU28560] or lcfB [BSU10270] or yhfT [BSU10360] or ldeI [BSU18250] | -
Fatty acid  CoA ligase  anteiso C150 | ATP + CoA + Fatty acid (Anteiso-C15:0) → AMP + Anteiso C150 CoA + Diphosphate | cytosol | - | lcfA [BSU28560] or ldeI [BSU18250] or yhfT [BSU10360] or lcfB [BSU10270] | -
Fatty acid  CoA ligase  Iso C160 | ATP + CoA + Fatty acid (iso-C16:0) → AMP + Iso C160 CoA + Diphosphate | cytosol | - | lcfB [BSU10270] or yhfT [BSU10360] or ldeI [BSU18250] or lcfA [BSU28560] | -

Subsystem: Lipids